E. coli iJR904 (bioasp/meneco-pp): Methylglyoxal Metabolism
Organism: an organism or community that the file does not name
5 reactions.
The model file names no subsystems; reactions are grouped by the subsystem or pathway that their identifiers have in BiGG, VMH, KEGG or MetaCyc, so a group may be only a fragment of its pathway.

- H2O + (R)-S-Lactoylglutathione => Reduced glutathione + H+ + lac-D in the cytosol. Hydroxyacylglutathione hydrolase (EC 3.1.2.6), no gene assigned.
- H+ + lald-D + NADH <=> NAD+ + (R)-Propane-1,2-diol in the cytosol. Lacaldehyde reductase (R-propane-1,2-diol forming) (EC 1.1.1.77), no gene assigned.
- Dihydroxyacetone phosphate => Methylglyoxal + Phosphate in the cytosol. Methylglyoxal synthase (EC 4.2.3.3), no gene assigned.
- H+ + Methylglyoxal + NADPH => Acetol cytosol + NADP+ in the cytosol. Aldose reductase (methylglyoxal) (EC 1.1.1, 1.1.1.-), no gene assigned.
- H+ + Methylglyoxal + NADPH => NADP+ + lald-L in the cytosol. L-Lactaldehyde:NADP+ 1-oxidoreductase (EC 1.1.1.283, 1.2.1.49), no gene assigned.